# Amino sugar and nucleotide sugar metabolism - Aminobacter sp. MDW-2
KEGG pathway amiw00520
Organism: Aminobacter sp. MDW-2 (Prokaryotes > Bacteria > Alphaproteobacteria > Aminobacter)
Genes are placed on KEGG's reference pathway by orthology. The organism may not use every step.
Only part of this genome's gene assignments is listed here.
Class: Metabolism > Glycan biosynthesis and metabolism

## UDP-MurNAc biosynthesis, Fru-6P => UDP-MurNAc (module M00995, complete in this genome)
1. D-Fructose 6-phosphate => D-Glucosamine 6-phosphate. L-Glutamine + D-Fructose 6-phosphate <=> L-Glutamate + D-Glucosamine 6-phosphate (R00768, EC 2.6.1.16). Catalysed by glutamine---fructose-6-phosphate transaminase (isomerizing): glmS (H5P29_19415).
2. D-Glucosamine 6-phosphate <=> alpha-D-Glucosamine 1-phosphate. Reaction R02060.
3. alpha-D-Glucosamine 1-phosphate => N-Acetyl-alpha-D-glucosamine 1-phosphate. Acetyl-CoA + alpha-D-Glucosamine 1-phosphate <=> CoA + N-Acetyl-alpha-D-glucosamine 1-phosphate (R05332, EC 2.3.1.157). Catalysed by bifunctional UDP-N-acetylglucosamine pyrophosphorylase / glucosamine-1-phosphate N-acetyltransferase: glmU (H5P29_19420).
4. N-Acetyl-alpha-D-glucosamine 1-phosphate => UDP-N-acetyl-alpha-D-glucosamine. UTP + N-Acetyl-alpha-D-glucosamine 1-phosphate <=> Diphosphate + UDP-N-acetyl-alpha-D-glucosamine (R00416, EC 2.7.7.23). Catalysed by bifunctional UDP-N-acetylglucosamine pyrophosphorylase / glucosamine-1-phosphate N-acetyltransferase: glmU.
5. UDP-N-acetyl-alpha-D-glucosamine => UDP-N-acetyl-3-(1-carboxyvinyl)-D-glucosamine. Phosphoenolpyruvate + UDP-N-acetyl-alpha-D-glucosamine <=> UDP-N-acetyl-3-(1-carboxyvinyl)-D-glucosamine + Orthophosphate (R00660, EC 2.5.1.7). Catalysed by UDP-N-acetylglucosamine 1-carboxyvinyltransferase: murA (H5P29_24850), murA (H5P29_27340).
6. UDP-N-acetyl-3-(1-carboxyvinyl)-D-glucosamine => UDP-N-acetylmuramate. Reaction R03191 or R03192.

## Further reactions
* UDP-glucose <=> UDP-alpha-D-galactose (R00291, EC 5.1.3.2). Catalysed by UDP-glucose 4-epimerase: galE (H5P29_27595).
* D-Glucose 1-phosphate <=> ADP-glucose. ATP + D-Glucose 1-phosphate <=> Diphosphate + ADP-glucose (R00948, EC 2.7.7.27). Catalysed by glucose-1-phosphate adenylyltransferase: glgC (H5P29_24590).

## Modules complete in this genome
* UDP-GlcNAc biosynthesis, prokaryotes, Fru-6P => UDP-GlcNAc (M00909)
* UDP-MurNAc biosynthesis, Fru-6P => UDP-MurNAc (M00995)
